A KEGG organism pathway
Organism: Acinetobacter baumannii 1656-2 (Prokaryotes > Bacteria > other Gammaproteobacteria > Acinetobacter)
The steps and any description are KEGG's general ones. This genome's genes are matched to them by orthology.

[Interactions and regulation (reference wiring, genes placed by orthology)]
ABK1_3053 [qseC] activates ABK1_3054 [qseB] and ABK1_1352 [kdpE] by phosphorylation.
ABK1_1974 [crp]/ABK1_1616 [crp] induces expression of ABK1_0178 [zur].

[Genes]
ABK1_1426: RNA-binding protein Hfq [K03666]
ABK1_0322: trpE [K01657; EC 4.1.3.27]
ABK1_2669: trpG [K01658; EC 4.1.3.27]
ABK1_0142: N-acylhomoserine lactone synthase, autoinducer synthesis protein [K13061; EC 2.3.1.184]
ABK1_2150: Phospho-2-dehydro-3-deoxyheptonate aldolase [K01626; EC 2.5.1.54]
ABK1_2485: Phospho-2-dehydro-3-deoxyheptonate aldolase [K01626; EC 2.5.1.54]
ABK1_3053: Signal transduction histidine kinase [K07645; EC 2.7.13.3]
ABK1_3054: Transcriptional regulator [K07666]
ABK1_1352: kdpE [K07667]
ABK1_3000: putative cell-surface adhesin [K20276]
ABK1_0224: fadD [K01897; EC 6.2.1.3]
ABK1_1974: cAMP-binding protein [K10914]
ABK1_1616: Cyclic AMP receptor protein [K10914]
ABK1_0178: zur [K09823]
ABK1_3356: ribA [K01497; EC 3.5.4.25]
ABK1_0273: ribD [K11752; EC 3.5.4.26, 1.1.1.193]
ABK1_0434: Putative uncharacterized protein [K09936]
ABK1_2359: Putative uncharacterized protein [K09936]
ABK1_2360: Putative uncharacterized protein precursor [K09936]
ABK1_3040: Outer membrane protein [K18139]
ABK1_2094: Heme-binding protein A [K02035]
ABK1_2096: ABC-type dipeptide/oligopeptide/nickel transport systems permease component [K02033]
ABK1_2097: ABC-type dipeptide/oligopeptide/nickel transport systems permease component [K02034]
ABK1_2098: Putative transport protein (ABC superfamily, atp_bind) [K02031, K02032]
ABK1_0018: YidC [K03217]
ABK1_0324: secE [K03073]
ABK1_0374: secG [K03075]
ABK1_3308: Secretion protein [K03076]
ABK1_3218: preprotein translocase subunit YajC [K03210]
ABK1_3163: Protein translocase subunit secA [K03070; EC 7.4.2.8]
ABK1_2511: Cell division protein [K03110]
ABK1_0571: secB [K03071]
ABK1_0790: Signal recognition particle GTPase [K03106; EC 3.6.5.4]
ABK1_1487: Phospholipase C [K01114; EC 3.1.4.3]
ABK1_0075: Phospholipase C [K01114; EC 3.1.4.3]

The pathway described above: Quorum sensing - Acinetobacter baumannii 1656-2
KEGG pathway abx02024
Class: Cellular Processes > Cellular community - prokaryotes
